Cardiolipin Biosynthesis CL(a-15:0/a-21:0/22:0/25:0) (SMP0423801)

Organism: Mus musculus
Category: Metabolite Pathway / Metabolic

Description:
Cardiolipin (CL) is an important component of the inner mitochondrial membrane where it constitutes about 20% of the total lipid composition. It is essential for the optimal function of numerous enzymes that are involved in mitochondrial energy metabolism (Wikipedia). Cardiolipin biosynthesis occurs mainly in the mitochondria, but there also exists an alternative synthesis route for CDP-diacylglycerol that takes place in the endoplasmic reticulum. This second route may supplement this pathway. All membrane-localized enzymes are coloured dark green in the image. First, dihydroxyacetone phosphate (or glycerone phosphate) from glycolysis is used by the cytosolic enzyme glycerol-3-phosphate dehydrogenase [NAD(+)] to synthesize sn-glycerol 3-phosphate. Second, the mitochondrial outer membrane enzyme glycerol-3-phosphate acyltransferase esterifies an acyl-group to the sn-1 position of sn-glycerol 3-phosphate to form 1-acyl-sn-glycerol 3-phosphate (lysophosphatidic acid or LPA). Third, the enzyme 1-acyl-sn-glycerol-3-phosphate acyltransferase converts LPA into phosphatidic acid (PA or 1,2-diacyl-sn-glycerol 3-phosphate) by esterifying an acyl-group to the sn-2 position of the glycerol backbone. PA is then transferred to the inner mitochondrial membrane to continue cardiolipin synthesis. Fourth, magnesium-dependent phosphatidate cytidylyltransferase catalyzes the conversion of PA into CDP-diacylglycerol. Fifth, CDP-diacylglycerol--glycerol-3-phosphate 3-phosphatidyltransferase synthesizes phosphatidylglycerophosphate (PGP). Sixth, phosphatidylglycerophosphatase and protein-tyrosine phosphatase dephosphorylates PGP to form phosphatidylglycerol (PG). Last, cardiolipin synthase catalyzes the synthesis of cardiolipin by transferring a phosphatidyl group from a second CDP-diacylglycerol to PG. It requires a divalent metal cation cofactor.

Reactions among these elements:
1. Dihydroxyacetone phosphate + NADH => Glycerol 3-phosphate + NAD; catalyst: Glycerol-3-phosphate dehydrogenase [NAD(+)], cytoplasmic (Gpd1)

Proteins:
Glycerol-3-phosphate dehydrogenase [NAD(+)], cytoplasmic (Gpd1, P13707); Glycerol-3-phosphate dehydrogenase [NAD(+)], cytoplasmic (Gpd1, Q5DTS5); 1-Acyl-sn-glycerol-3-phosphate acyltransferase epsilon (Agpat5, Q9D1E8); 1-acyl-sn-glycerol-3-phosphate acyltransferase epsilon (Agpat5, Q8CGN6); Phosphatidate cytidylyltransferase 2 (Cds2, Q99L43); Phosphatidate cytidylyltransferase 2 (Cds2, Q6NSU1); CDP-diacylglycerol--glycerol-3-phosphate 3-phosphatidyltransferase, mitochondrial (Pgs1, Q8BHF7); CDP-diacylglycerol--glycerol-3-phosphate 3-phosphatidyltransferase, mitochondrial (Pgs1, Q8R4R7); Phosphatidylglycerophosphatase and protein-tyrosine phosphatase 1 (Ptpmt1, Q66GT5); Phosphatidylglycerophosphatase and protein-tyrosine phosphatase 1 (Ptpmt1, Q9D622); Glycerol-3-phosphate acyltransferase; Cardiolipin synthase

Genes in the diagram:
Gpam, Crls1

Metabolites:
Anteisoheneicosanoyl-CoA; Anteisopentadecanoyl-CoA; CDP-DG(22:0/25:0); CDP-DG(a-15:0/a-21:0); Coenzyme A; Cytidine monophosphate; Cytidine triphosphate; Dihydroxyacetone phosphate; Glycerol 3-phosphate; Hydrogen Ion; NAD; NADH; PG(16:0/16:0); Phosphate; Pyrophosphate; Water

References:
PMID 3027100, PMID 3755721, PMID 3015943, PMID 1721057, PMID 16682971, PMID 16141072